One subsystem of AGORA2 Streptococcus intermedius F0413, a genome-scale metabolic model of Streptococcus intermedius F0413, version 2.01: 129 reactions and 36 genes.

- 14-methyl-hexa-decanoyl-ACP + Coenzyme A ⇌ acyl carrier protein + fa12coa,Anteiso-C17:0 CoA Anteisoheptadecanoyl-CoA in the cytosol. 14-methyl-hexa-decanoyl-ACP[acyl-carrier-protein] transferase (EC 2.3.1.180), encoded by HMPREF9177_RS05390 or WP_003073874.1. MetaNetX MNXR53361.
- 2-methylbutanoyl-CoA(4-) + acyl carrier protein ⇌ 2-methylbutanoyl-ACP,2-methylbutyryl-ACP + Coenzyme A in the cytosol. 2-methylbutanoyl-CoA[acyl-carrier-protein] transferase (EC 2.3.1.180), encoded by HMPREF9177_RS05390 or WP_003073874.1. MetaNetX MNXR53357.
- 12-methyl-tetra-decanoyl-ACP + Coenzyme A ⇌ acyl carrier protein + fa4coa,Anteiso-C15:0 CoA Anteisopentadecanoyl-CoA in the cytosol. 12-methyl-tetra-decanoyl-ACP[acyl-carrier-protein] transferase (EC 2.3.1.180), encoded by HMPREF9177_RS05390 or WP_003073874.1. MetaNetX MNXR53360.
- acyl carrier protein + isobutyryl-CoA(4-) ⇌ 2-methylpropionyl-ACP,isobutyryl-ACP + Coenzyme A in the cytosol. 2-methylpropionyl-CoA[acyl-carrier-protein] transferase (EC 2.3.1.180), encoded by HMPREF9177_RS05390 or WP_003073874.1. MetaNetX MNXR53359.
- 14-methyl-pentadecanoyl-ACP + Coenzyme A ⇌ acyl carrier protein + fa6coa,Iso-C16:0 CoA Isohexadecanoyl-CoA in the cytosol. 14-methyl-pentadecanoyl-ACP[acyl-carrier-protein] transferase (EC 2.3.1.180), encoded by WP_003073874.1 or HMPREF9177_RS05390. MetaNetX MNXR53365.
- 15-methyl-hexa-decanoyl-ACP + Coenzyme A ⇌ acyl carrier protein + fa11coa, Iso-C17:0 CoA Isoheptadecanoyl-CoA in the cytosol. 15-methyl-hexa-decanoyl-ACP[acyl-carrier-protein] transferase (EC 2.3.1.180), encoded by HMPREF9177_RS05390 or WP_003073874.1. MetaNetX MNXR53363.
- 13-methyl-tetra-decanoyl-ACP + Coenzyme A ⇌ acyl carrier protein + fa3coa,Iso-C15:0 CoA Isopentadecanoyl-CoA in the cytosol. 13-methyl-tetra-decanoyl-ACP[acyl-carrier-protein] transferase (EC 2.3.1.180), encoded by HMPREF9177_RS05390 or WP_003073874.1. MetaNetX MNXR53362.
- 12-methyl-tridecanoyl-ACP + Coenzyme A ⇌ acyl carrier protein + fa1coa,Iso-C14:0 CoA Isotetradecanoyl-CoA in the cytosol. 12-methyl-tridecanoyl-ACP[acyl-carrier-protein] transferase (EC 2.3.1.180), encoded by WP_003073874.1 or HMPREF9177_RS05390. MetaNetX MNXR53364.
- acyl carrier protein + Isovaleryl-CoA ⇌ 3-methylbutanoyl-ACP,isovaleryl-ACP + Coenzyme A in the cytosol. 3-methylbutanoyl-CoA[acyl-carrier-protein] transferase (EC 2.3.1.180), encoded by WP_003073874.1 or HMPREF9177_RS05390. MetaNetX MNXR53358.
- Coenzyme A + Palmitoyl-ACP (n-C16:0ACP) ⇌ acyl carrier protein + Palmitoyl-CoA (n-C16:0CoA) in the cytosol. hexadecanoyl-ACP[acyl-carrier-protein] transferase (EC 2.3.1.180), encoded by HMPREF9177_RS05390 or WP_003073874.1. MetaNetX MNXR78083.
- Coenzyme A + Octadecanoyl-ACP (n-C18:0ACP) ⇌ acyl carrier protein + Stearoyl-CoA (n-C18:0CoA) in the cytosol. stearyl-ACP[acyl-carrier-protein] transferase (EC 2.3.1.180), encoded by HMPREF9177_RS05390 or WP_003073874.1. MetaNetX MNXR53368.
- Coenzyme A + Myristoyl-ACP (n-C14:0ACP) ⇌ acyl carrier protein + Tetradecanoyl-CoA (n-C14:0CoA) in the cytosol. tetradecanoyl-ACP[acyl-carrier-protein] transferase (EC 2.3.1.180), encoded by HMPREF9177_RS05390 or WP_003073874.1. MetaNetX MNXR53366.
- 1-tetradecanoyl-sn-glycerol 3-phosphate + Tetradecanoyl-CoA (n-C14:0CoA) → Coenzyme A + 1,2-ditetradecanoyl-sn-glycerol 3-phosphate in the cytosol. myristoyl-1-acylglycerol-3-phosphate O-acyltransferase (EC 2.3.1.51), encoded by HMPREF9177_RS03610 or WP_003073160.1. MetaNetX MNXR94333.
- CTP + proton + 1,2-ditetradecanoyl-sn-glycerol 3-phosphate → CDP-1,2-ditetradecanoylglycerol + Diphosphate in the cytosol. CDP-diacylglycerol synthetase (n-C14:0) (EC 2.7.7.41), encoded by HMPREF9177_RS05805 or DQN42_RS08270. MetaNetX MNXR82152.
- CDP-1,2-ditetradecanoylglycerol + Water → CMP + 2 proton + 1,2-ditetradecanoyl-sn-glycerol 3-phosphate in the cytosol. CDP-Diacylglycerol pyrophostatase (n-C14:0) (EC 3.6.1.26), encoded by HMPREF9177_RS07080. MetaNetX MNXR81884.
- CDP-1,2-ditetradecanoylglycerol + Glycerol 3-phosphate → CMP + proton + Phosphatidylglycerophosphate (ditetradecanoyl, n-C14:0) in the cytosol. Phosphatidylglycerol synthase (n-C14:0) (EC 2.7.8.5), encoded by WP_003075464.1 or HMPREF9177_RS09455. MetaNetX MNXR69693.
- 1-octadecanoyl-sn-glycerol 3-phosphate + Stearoyl-CoA (n-C18:0CoA) → Coenzyme A + 1,2-dioctadecanoyl-sn-glycerol 3-phosphate in the cytosol. stearoyl-1-acylglycerol-3-phosphate O-acyltransferase (EC 2.3.1.51), encoded by HMPREF9177_RS03610 or WP_003073160.1. MetaNetX MNXR94334.
- CTP + proton + 1,2-dioctadecanoyl-sn-glycerol 3-phosphate → CDP-1,2-dioctadecanoylglycerol + Diphosphate in the cytosol. CDP-diacylglycerol synthetase (n-C18:0) (EC 2.7.7.41), encoded by HMPREF9177_RS05805 or DQN42_RS08270. MetaNetX MNXR82154.
- CDP-1,2-dioctadecanoylglycerol + Water → CMP + 2 proton + 1,2-dioctadecanoyl-sn-glycerol 3-phosphate in the cytosol. CDP-Diacylglycerol pyrophostatase (n-C18:0) (EC 3.6.1.26), encoded by HMPREF9177_RS07080. MetaNetX MNXR81886.
- Water + 1,2-dioctadecanoyl-sn-glycerol 3-phosphate → 1,2-Diacyl-sn-glycerol (dioctadecanoyl, n-C18:0) + hydrogenphosphate in the cytosol. Phosphatidate phosphatase (n-C18:0) (EC 3.1.3.4), no gene assigned. MetaNetX MNXR94236.
- 1,2-Diacyl-sn-glycerol (dioctadecanoyl, n-C18:0) + ATP → ADP + proton + 1,2-dioctadecanoyl-sn-glycerol 3-phosphate in the cytosol. diacylglycerol kinase (n-C18:0) (EC 2.7.1.107), encoded by HMPREF9177_RS01955. MetaNetX MNXR94183.
- CDP-1,2-dioctadecanoylglycerol + Glycerol 3-phosphate → CMP + proton + Phosphatidylglycerophosphate (dioctadecanoyl, n-C18:0) in the cytosol. Phosphatidylglycerol synthase (n-C18:0) (EC 2.7.8.5), encoded by HMPREF9177_RS09455 or WP_003075464.1. MetaNetX MNXR69698.
- Water + Phosphatidylglycerophosphate (dioctadecanoyl, n-C18:0) → Phosphatidylglycerol (dioctadecanoyl, n-C18:0) + hydrogenphosphate in the cytosol. phosphatidylglycerol phosphate phosphatase (n-C18:0) (EC 3.1.3.27), no gene assigned. MetaNetX MNXR69686.
- 2 Phosphatidylglycerol (dioctadecanoyl, n-C18:0) ⇌ cardiolipin (tetraoctadecanoyl, n-C18:0) + Glycerol in the cytosol. stearoyl-cardiolipin synthase (EC 2.7.8.-), encoded by HMPREF9177_RS08960. MetaNetX MNXR80555.
- 2 Phosphatidylglycerol (ditetradecanoyl, n-C14:0) ⇌ cardiolipin (tetratetradecanoyl, n-C14:0) + Glycerol in the cytosol. myristoyl-cardiolipin synthase (EC 2.7.8.-), encoded by HMPREF9177_RS08960. MetaNetX MNXR94338.
- 2 Phosphatidylglycerol (dihexadecanoyl, n-C16:0) ⇌ cardiolipin (tetrahexadecanoyl, n-C16:0) + Glycerol in the cytosol. palmitoyl-cardiolipin synthase (EC 2.7.8.-), encoded by HMPREF9177_RS08960. MetaNetX MNXR80553.
- 2 Phosphatidylglycerol (12-methyl-tetradecanoyl, anteiso-C15) ⇌ cardiolipin (12-methyl-tetradecanoyl, anteiso-C15) + Glycerol in the cytosol. anteisopentadecanoyl-cardiolipin synthase (EC 2.7.8.-), encoded by HMPREF9177_RS08960. MetaNetX MNXR80560.
- 2 Phosphatidylglycerol (14-methyl-hexadecanoyl, anteiso-C17) ⇌ cardiolipin (14-methyl-hexadecanoyl, anteiso-C17) + Glycerol in the cytosol. anteisoheptadecanoyl-cardiolipin synthase (EC 2.7.8.-), encoded by HMPREF9177_RS08960. MetaNetX MNXR80557.
- 2 Phosphatidylglycerol (12-methyltridecanoyl, iso-C14) ⇌ cardiolipin (12-methyl-tridecanoyl, iso-C14) + Glycerol in the cytosol. isotetradecanoyl-cardiolipin synthase (EC 2.7.8.-), encoded by HMPREF9177_RS08960. MetaNetX MNXR80558.
- 2 Phosphatidylglycerol (13-methyltetradecanoyl, iso-C15) ⇌ cardiolipin (13-methyl-tetradecanoyl, iso-C15) + Glycerol in the cytosol. isopentadecanoyl-cardiolipin synthase (EC 2.7.8.-), encoded by HMPREF9177_RS08960. MetaNetX MNXR80559.
- 2 Phosphatidylglycerol (14-methylpentadecanoyl, iso-C16) ⇌ cardiolipin (14-methyl-pentadecanoyl, iso-C16) + Glycerol in the cytosol. isohexadecanoyl-cardiolipin synthase (EC 2.7.8.-), encoded by HMPREF9177_RS08960. MetaNetX MNXR80561.
- 2 Phosphatidylglycerol (15-methyl-hexadecanoyl, iso-C17) ⇌ cardiolipin (15-methyl-hexadecanoyl, iso-C17) + Glycerol in the cytosol. isoheptadecanoyl-cardiolipin synthase (EC 2.7.8.-), encoded by HMPREF9177_RS08960. MetaNetX MNXR80556.
- Glycerol + Nicotinamide adenine dinucleotide → glycerone + proton + Nicotinamide adenine dinucleotide - reduced in the cytosol. Glycerol dehydrogenase (EC 1.1.1.6), encoded by (HMPREF9177_RS03790 or WP_003073217.1) or (WP_003073217.1 or HMPREF9177_RS03790). MetaNetX MNXR69172.
- ATP + Glycerol → ADP + Glycerol 3-phosphate + proton in the cytosol. Glycerol Kinase (EC 2.7.1.30), encoded by HMPREF9177_RS07620 or WP_003074742.1. Rhea 21647; KEGG R00847; MetaNetX MNXR100348.
- Dodecanoyl-ACP (n-C12:0ACP) + Glycerol 3-phosphate → 1-acyl-sn-glycerol 3-phosphate(2-) + acyl carrier protein in the cytosol. glycerol-3-phosphate acyltransferase (C12:0) (EC 2.3.1.15), encoded by WP_003072783.1 or (HMPREF9177_RS08560 and HMPREF9177_RS02570). MetaNetX MNXR55513.
- 1-acyl-sn-glycerol 3-phosphate(2-) + Dodecanoyl-ACP (n-C12:0ACP) → acyl carrier protein + 1,2-didodecanoyl-sn-glycerol 3-phosphate in the cytosol. 1-tetradecanoyl-sn-glycerol 3-phosphate O-acyltransferase (n-C12:0) (EC 2.3.1.51), encoded by WP_003073160.1 or HMPREF9177_RS03610. MetaNetX MNXR68311.
- CTP + proton + 1,2-didodecanoyl-sn-glycerol 3-phosphate → CDP-1,2-didodecanoylglycerol + Diphosphate in the cytosol. CDP-diacylglycerol synthetase (n-C12:0) (EC 2.7.7.41), encoded by HMPREF9177_RS05805 or DQN42_RS08270. MetaNetX MNXR68647.
- CDP-1,2-didodecanoylglycerol + Water → CMP + 2 proton + 1,2-didodecanoyl-sn-glycerol 3-phosphate in the cytosol. CDP-Diacylglycerol pyrophostatase (n-C12:0) (EC 3.6.1.26), encoded by HMPREF9177_RS07080. MetaNetX MNXR68488.
- CDP-1,2-didodecanoylglycerol + Glycerol 3-phosphate → CMP + proton + Phosphatidylglycerophosphate (didodecanoyl, n-C12:0) in the cytosol. Phosphatidylglycerol synthase (n-C12:0) (EC 2.7.8.5), encoded by WP_003075464.1 or HMPREF9177_RS09455. MetaNetX MNXR69692.
- Glycerol 3-phosphate + Myristoyl-ACP (n-C14:0ACP) → 1-tetradecanoyl-sn-glycerol 3-phosphate + acyl carrier protein in the cytosol. glycerol-3-phosphate acyltransferase (C14:0) (EC 2.3.1.15), encoded by WP_003072783.1 or (HMPREF9177_RS02570 and HMPREF9177_RS08560). MetaNetX MNXR69065.
- 1-tetradecanoyl-sn-glycerol 3-phosphate + Myristoyl-ACP (n-C14:0ACP) → acyl carrier protein + 1,2-ditetradecanoyl-sn-glycerol 3-phosphate in the cytosol. 1-tetradecanoyl-sn-glycerol 3-phosphate O-acyltransferase (n-C14:0) (EC 2.3.1.51), encoded by HMPREF9177_RS03610 or WP_003073160.1. MetaNetX MNXR81582.
- Glycerol 3-phosphate + cis-tetradec-7-enoyl-[acyl-carrier protein] (n-C14:1) → 1-tetradec-7-enoyl-sn-glycerol 3-phosphate + acyl carrier protein in the cytosol. glycerol-3-phosphate acyltransferase (C14:1) (EC 2.3.1.15), encoded by WP_003072783.1 or (HMPREF9177_RS02570 and HMPREF9177_RS08560). MetaNetX MNXR69066.
- 1-tetradec-7-enoyl-sn-glycerol 3-phosphate + cis-tetradec-7-enoyl-[acyl-carrier protein] (n-C14:1) → acyl carrier protein + 1,2-ditetradec-7-enoyl-sn-glycerol 3-phosphate in the cytosol. 1-tetradec-7-enoyl-sn-glycerol 3-phosphate O-acyltransferase (n-C14:1) (EC 2.3.1.51), encoded by HMPREF9177_RS03610 or WP_003073160.1. MetaNetX MNXR68313.
- CTP + proton + 1,2-ditetradec-7-enoyl-sn-glycerol 3-phosphate → CDP-1,2-ditetradec-7-enoylglycerol + Diphosphate in the cytosol. CDP-diacylglycerol synthetase (n-C14:1) (EC 2.7.7.41), encoded by HMPREF9177_RS05805 or DQN42_RS08270. MetaNetX MNXR68649.
- CDP-1,2-ditetradec-7-enoylglycerol + Water → CMP + 2 proton + 1,2-ditetradec-7-enoyl-sn-glycerol 3-phosphate in the cytosol. CDP-Diacylglycerol pyrophostatase (n-C14:1) (EC 3.6.1.26), encoded by HMPREF9177_RS07080. MetaNetX MNXR68490.
- CDP-1,2-ditetradec-7-enoylglycerol + Glycerol 3-phosphate → CMP + proton + Phosphatidylglycerophosphate (ditetradec-7-enoyl, n-C14:1) in the cytosol. Phosphatidylglycerol synthase (n-C14:1) (EC 2.7.8.5), encoded by HMPREF9177_RS09455 or WP_003075464.1. MetaNetX MNXR69694.
- Glycerol 3-phosphate + Palmitoyl-ACP (n-C16:0ACP) → 1-hexadecanoyl-sn-glycerol 3-phosphate + acyl carrier protein in the cytosol. glycerol-3-phosphate acyltransferase (C16:0) (EC 2.3.1.15), encoded by WP_003072783.1 or (HMPREF9177_RS08560 and HMPREF9177_RS02570). MetaNetX MNXR69067.
- 1-hexadecanoyl-sn-glycerol 3-phosphate + Palmitoyl-CoA (n-C16:0CoA) → Coenzyme A + 1,2-dihexadecanoyl-sn-glycerol 3-phosphate in the cytosol. palmitoyl-1-acylglycerol-3-phosphate O-acyltransferase (EC 2.3.1.51), encoded by HMPREF9177_RS03610 or WP_003073160.1. MetaNetX MNXR94332.
- CTP + proton + 1,2-dihexadecanoyl-sn-glycerol 3-phosphate → CDP-1,2-dihexadecanoylglycerol + Diphosphate in the cytosol. CDP-diacylglycerol synthetase (n-C16:0) (EC 2.7.7.41), encoded by DQN42_RS08270 or HMPREF9177_RS05805. MetaNetX MNXR82153.
- CDP-1,2-dihexadecanoylglycerol + Water → CMP + 2 proton + 1,2-dihexadecanoyl-sn-glycerol 3-phosphate in the cytosol. CDP-Diacylglycerol pyrophostatase (n-C16:0) (EC 3.6.1.26), encoded by HMPREF9177_RS07080. MetaNetX MNXR81885.
- CDP-1,2-dihexadecanoylglycerol + Glycerol 3-phosphate → CMP + proton + Phosphatidylglycerophosphate (dihexadecanoyl, n-C16:0) in the cytosol. Phosphatidylglycerol synthase (n-C16:0) (EC 2.7.8.5), encoded by WP_003075464.1 or HMPREF9177_RS09455. MetaNetX MNXR69695.
- 1-hexadecanoyl-sn-glycerol 3-phosphate + Palmitoyl-ACP (n-C16:0ACP) → acyl carrier protein + 1,2-dihexadecanoyl-sn-glycerol 3-phosphate in the cytosol. 1-hexadecanoyl-sn-glycerol 3-phosphate O-acyltransferase (n-C16:0) (EC 2.3.1.51), encoded by WP_003073160.1 or HMPREF9177_RS03610. MetaNetX MNXR81583.
- Glycerol 3-phosphate + cis-hexadec-9-enoyl-[acyl-carrier protein] (n-C16:1) → 1-hexadec-9-enoyl-sn-glycerol 3-phosphate + acyl carrier protein in the cytosol. glycerol-3-phosphate acyltransferase (C16:1) (EC 2.3.1.15), encoded by WP_003072783.1 or (HMPREF9177_RS02570 and HMPREF9177_RS08560). MetaNetX MNXR82925.
- 1-hexadec-9-enoyl-sn-glycerol 3-phosphate + cis-hexadec-9-enoyl-[acyl-carrier protein] (n-C16:1) → acyl carrier protein + 1,2-dihexadec-9-enoyl-sn-glycerol 3-phosphate in the cytosol. 1-hexadec-7-enoyl-sn-glycerol 3-phosphate O-acyltransferase (n-C16:1) (EC 2.3.1.51), encoded by HMPREF9177_RS03610 or WP_003073160.1. MetaNetX MNXR81585.
- CTP + proton + 1,2-dihexadec-9-enoyl-sn-glycerol 3-phosphate → CDP-1,2-dihexadec-9-enoylglycerol + Diphosphate in the cytosol. CDP-diacylglycerol synthetase (n-C16:1) (EC 2.7.7.41), encoded by DQN42_RS08270 or HMPREF9177_RS05805. MetaNetX MNXR68652.
- CDP-1,2-dihexadec-9-enoylglycerol + Water → CMP + 2 proton + 1,2-dihexadec-9-enoyl-sn-glycerol 3-phosphate in the cytosol. CDP-Diacylglycerol pyrophostatase (n-C16:1) (EC 3.6.1.26), encoded by HMPREF9177_RS07080. MetaNetX MNXR68493.
- CDP-1,2-dihexadec-9-enoylglycerol + Glycerol 3-phosphate → CMP + proton + Phosphatidylglycerophosphate (dihexadec-9-enoyl, n-C16:1) in the cytosol. Phosphatidylglycerol synthase (n-C16:1) (EC 2.7.8.5), encoded by WP_003075464.1 or HMPREF9177_RS09455. MetaNetX MNXR69697.
- Glycerol 3-phosphate + Octadecanoyl-ACP (n-C18:0ACP) → 1-octadecanoyl-sn-glycerol 3-phosphate + acyl carrier protein in the cytosol. glycerol-3-phosphate acyltransferase (C18:0) (EC 2.3.1.15), encoded by WP_003072783.1 or (HMPREF9177_RS08560 and HMPREF9177_RS02570). MetaNetX MNXR82926.
- 1-octadecanoyl-sn-glycerol 3-phosphate + Octadecanoyl-ACP (n-C18:0ACP) → acyl carrier protein + 1,2-dioctadecanoyl-sn-glycerol 3-phosphate in the cytosol. 1-octadecanoyl-sn-glycerol 3-phosphate O-acyltransferase (n-C18:0) (EC 2.3.1.51), encoded by WP_003073160.1 or HMPREF9177_RS03610. MetaNetX MNXR81586.
- Glycerol 3-phosphate + cis-octadec-11-enoyl-[acyl-carrier protein] (n-C18:1) → 1-octadec-11-enoyl-sn-glycerol 3-phosphate + acyl carrier protein in the cytosol. glycerol-3-phosphate acyltransferase (C18:1) (EC 2.3.1.15), encoded by WP_003072783.1 or (HMPREF9177_RS02570 and HMPREF9177_RS08560). MetaNetX MNXR82928.
- 1-octadec-11-enoyl-sn-glycerol 3-phosphate + cis-octadec-11-enoyl-[acyl-carrier protein] (n-C18:1) → acyl carrier protein + 1,2-dioctadec-11-enoyl-sn-glycerol 3-phosphate in the cytosol. 1-octadec-7-enoyl-sn-glycerol 3-phosphate O-acyltransferase (n-C18:1) (EC 2.3.1.51), encoded by WP_003073160.1 or HMPREF9177_RS03610. MetaNetX MNXR81588.
- CTP + proton + 1,2-dioctadec-11-enoyl-sn-glycerol 3-phosphate → CDP-1,2-dioctadec-11-enoylglycerol + Diphosphate in the cytosol. CDP-diacylglycerol synthetase (n-C18:1) (EC 2.7.7.41), encoded by HMPREF9177_RS05805 or DQN42_RS08270. MetaNetX MNXR68654.
- CDP-1,2-dioctadec-11-enoylglycerol + Water → CMP + 2 proton + 1,2-dioctadec-11-enoyl-sn-glycerol 3-phosphate in the cytosol. CDP-Diacylglycerol pyrophostatase (n-C18:1) (EC 3.6.1.26), encoded by HMPREF9177_RS07080. MetaNetX MNXR68495.
- CDP-1,2-dioctadec-11-enoylglycerol + Glycerol 3-phosphate → CMP + proton + Phosphatidylglycerophosphate (dioctadec-11-enoyl, n-C18:1) in the cytosol. Phosphatidylglycerol synthase (n-C18:1) (EC 2.7.8.5), encoded by WP_003075464.1 or HMPREF9177_RS09455. MetaNetX MNXR69699.
- fa4coa,Anteiso-C15:0 CoA Anteisopentadecanoyl-CoA + Glycerol 3-phosphate + proton → 1-anteisopentadecanoyl-sn-glycerol 3-phosphate (12-methyl-tetradecanoyl, anteiso-C15) + Coenzyme A in the cytosol. anteisopentadecanoyl-glycerol-3-phosphate O-acyltransferase (EC 2.3.1.15), encoded by WP_003072783.1 or (HMPREF9177_RS02570 and HMPREF9177_RS08560). MetaNetX MNXR28666.
- 1-anteisopentadecanoyl-sn-glycerol 3-phosphate (12-methyl-tetradecanoyl, anteiso-C15) + fa4coa,Anteiso-C15:0 CoA Anteisopentadecanoyl-CoA → Coenzyme A + proton + 1,2-dianteisopentadecanoyl-sn-glycerol 3-phosphate (12-methyl-tetradecanoyl, anteiso-C15) in the cytosol. anteisopentadecanoyl-1-acylglycerol-3-phosphate O-acyltransferase (EC 2.3.1.51), encoded by WP_003073160.1 or HMPREF9177_RS03610. MetaNetX MNXR28675.
- CTP + proton + 1,2-dianteisopentadecanoyl-sn-glycerol 3-phosphate (12-methyl-tetradecanoyl, anteiso-C15) → CDP-1,2-dianteisopentadecanoylglycerol (12-methyl-tetradecanoyl, anteiso-C15) + Diphosphate in the cytosol. anteisopentadecanoyl-phosphatidate cytidylyltransferase (EC 2.7.7.41), encoded by DQN42_RS08270 or HMPREF9177_RS05805. MetaNetX MNXR80505.
- CDP-1,2-dianteisopentadecanoylglycerol (12-methyl-tetradecanoyl, anteiso-C15) + Glycerol 3-phosphate → CMP + proton + Phosphatidylglycerophosphate (12-methyl-tetradecanoyl, anteiso-C15) in the cytosol. anteisopentadecanoyl-CDPdiacylglycerolsn-glycerol-3-phosphate 3-phosphatidyltransferase (EC 2.7.8.5), encoded by HMPREF9177_RS09455 or WP_003075464.1. MetaNetX MNXR28720.
- fa12coa,Anteiso-C17:0 CoA Anteisoheptadecanoyl-CoA + Glycerol 3-phosphate → 1-anteisoheptadecanoyl-sn-glycerol 3-phosphate (14-methyl-hexadecanoyl, anteiso-C17) + Coenzyme A in the cytosol. anteisoheptadecanoyl-glycerol-3-phosphate O-acyltransferase (EC 2.3.1.15), encoded by WP_003072783.1 or (HMPREF9177_RS02570 and HMPREF9177_RS08560). MetaNetX MNXR28663.
- 1-anteisoheptadecanoyl-sn-glycerol 3-phosphate (14-methyl-hexadecanoyl, anteiso-C17) + fa12coa,Anteiso-C17:0 CoA Anteisoheptadecanoyl-CoA → Coenzyme A + 1,2-dianteisoheptadecanoyl-sn-glycerol 3-phosphate (14-methyl-hexadecanoyl, anteiso-C17) in the cytosol. anteisoheptadecanoyl-1-acylglycerol-3-phosphate O-acyltransferase (EC 2.3.1.51), encoded by WP_003073160.1 or HMPREF9177_RS03610. MetaNetX MNXR28671.
- CTP + proton + 1,2-dianteisoheptadecanoyl-sn-glycerol 3-phosphate (14-methyl-hexadecanoyl, anteiso-C17) → CDP-1,2-dianteisoheptadecanoylglycerol (14-methyl-hexadecanoyl, anteiso-C17) + Diphosphate in the cytosol. anteisoheptadecanoyl-phosphatidate cytidylyltransferase (EC 2.7.7.41), encoded by DQN42_RS08270 or HMPREF9177_RS05805. MetaNetX MNXR80502.
- CDP-1,2-dianteisoheptadecanoylglycerol (14-methyl-hexadecanoyl, anteiso-C17) + Glycerol 3-phosphate → CMP + proton + Phosphatidylglycerophosphate (14-methyl-hexadecanoyl, anteiso-C17) in the cytosol. anteisoheptadecanoyl-CDPdiacylglycerolsn-glycerol-3-phosphate 3-phosphatidyltransferase (EC 2.7.8.5), encoded by WP_003075464.1 or HMPREF9177_RS09455. MetaNetX MNXR28717.
- Water + Phosphatidylglycerophosphate (14-methyl-hexadecanoyl, anteiso-C17) → Phosphatidylglycerol (14-methyl-hexadecanoyl, anteiso-C17) + hydrogenphosphate in the cytosol. anteisoheptadecanoyl-Phosphatidylglycerophosphate phosphohydrolase (EC 3.1.3.27), no gene assigned. MetaNetX MNXR28723.
- CDP-1,2-dianteisoheptadecanoylglycerol (14-methyl-hexadecanoyl, anteiso-C17) + L-serine → CMP + proton + Phosphatidylserine (14-methyl-hexadecanoyl, anteiso-C17) in the cytosol. anteisoheptadecanoyl-CDPdiacylglycerol-serine O-phosphatidyltransferase (EC 2.7.8.8), no gene assigned. MetaNetX MNXR28684.
- proton + Phosphatidylserine (14-methyl-hexadecanoyl, anteiso-C17) → Carbon dioxide + Phosphatidylethanolamine (14-methyl-hexadecanoyl, anteiso-C17) in the cytosol. anteisoheptadecanoyl-phosphatidylserine decarboxylase (EC 4.1.1.65), no gene assigned. MetaNetX MNXR28690.
- Water + 1,2-dianteisoheptadecanoyl-sn-glycerol 3-phosphate (14-methyl-hexadecanoyl, anteiso-C17) → 1,2-Dianteisoheptadecanoyl-sn-glycerol + hydrogenphosphate in the cytosol. anteisoheptadecanoyl-phosphatidic acid phosphatase (EC 3.1.3.4), no gene assigned. MetaNetX MNXR28696.
- 1,2-Dianteisoheptadecanoyl-sn-glycerol + UDPglucose ⇌ proton + Monoglucosyl-1,2 dianteisoheptadecanoylglycerol + UDP in the cytosol. anteisoheptadecanoyl-UDP-glucosyltransferase (monoglucosyl), no gene assigned. MetaNetX MNXR80529.
- Monoglucosyl-1,2 dianteisoheptadecanoylglycerol + UDPglucose ⇌ Diglucosyl-1,2 dianteisoheptadecanoylglycerol + proton + UDP in the cytosol. anteisoheptadecanoyl-UDP-glucosyltransferase (diglucosyl), no gene assigned. MetaNetX MNXR80520.
- 1,2-Dianteisoheptadecanoyl-sn-glycerol + ATP → ADP + proton + 1,2-dianteisoheptadecanoyl-sn-glycerol 3-phosphate (14-methyl-hexadecanoyl, anteiso-C17) in the cytosol. anteisoheptadecanoyl-Diacylglycerol kinase (EC 2.7.1.107), encoded by HMPREF9177_RS01955. MetaNetX MNXR28711.
- Glycerol 3-phosphate + proton + fa1coa,Iso-C14:0 CoA Isotetradecanoyl-CoA → 1-isotetradecanoyl-sn-glycerol 3-phosphate (12-methyl-tridecanoyl, iso-C14) + Coenzyme A in the cytosol. isotetradecanoyl-glycerol-3-phosphate O-acyltransferase (EC 2.3.1.15), encoded by WP_003072783.1 or (HMPREF9177_RS02570 and HMPREF9177_RS08560). MetaNetX MNXR28664.
- 1-isotetradecanoyl-sn-glycerol 3-phosphate (12-methyl-tridecanoyl, iso-C14) + fa1coa,Iso-C14:0 CoA Isotetradecanoyl-CoA → Coenzyme A + proton + 1,2-diisotetradecanoyl-sn-glycerol 3-phosphate (12-methyl-tridecanoyl, iso-C14) in the cytosol. isotetradecanoyl-1-acylglycerol-3-phosphate O-acyltransferase (EC 2.3.1.51), encoded by WP_003073160.1 or HMPREF9177_RS03610. MetaNetX MNXR28673.
- CTP + proton + 1,2-diisotetradecanoyl-sn-glycerol 3-phosphate (12-methyl-tridecanoyl, iso-C14) → CDP-1,2-diisotetradecanoylglycerol (12-methyl-tridecanoyl, iso-C14) + Diphosphate in the cytosol. isotetradecanoyl-phosphatidate cytidylyltransferase (EC 2.7.7.41), encoded by DQN42_RS08270 or HMPREF9177_RS05805. MetaNetX MNXR80503.
- CDP-1,2-diisotetradecanoylglycerol (12-methyl-tridecanoyl, iso-C14) + Glycerol 3-phosphate → CMP + proton + Phosphatidylglycerophosphate (12-methyltridecanoyl, iso-C14) in the cytosol. isotetradecanoyl-CDPdiacylglycerolsn-glycerol-3-phosphate 3-phosphatidyltransferase (EC 2.7.8.5), encoded by WP_003075464.1 or HMPREF9177_RS09455. MetaNetX MNXR28718.
- Glycerol 3-phosphate + proton + fa3coa,Iso-C15:0 CoA Isopentadecanoyl-CoA → 1-isopentadecanoyl-sn-glycerol 3-phosphate (13-methyl-tetradecanoyl, iso-C15) + Coenzyme A in the cytosol. isopentadecanoyl-glycerol-3-phosphate O-acyltransferase (EC 2.3.1.15), encoded by WP_003072783.1 or (HMPREF9177_RS02570 and HMPREF9177_RS08560). MetaNetX MNXR28665.
- 1-isopentadecanoyl-sn-glycerol 3-phosphate (13-methyl-tetradecanoyl, iso-C15) + fa3coa,Iso-C15:0 CoA Isopentadecanoyl-CoA → Coenzyme A + proton + 1,2-diisopentadecanoyl-sn-glycerol 3-phosphate (13-methyl-tetradecanoyl, iso-C15) in the cytosol. isopentadecanoyl-1-acylglycerol-3-phosphate O-acyltransferase (EC 2.3.1.51), encoded by WP_003073160.1 or HMPREF9177_RS03610. MetaNetX MNXR28674.
- CTP + proton + 1,2-diisopentadecanoyl-sn-glycerol 3-phosphate (13-methyl-tetradecanoyl, iso-C15) → CDP-1,2-diisopentadecanoylglycerol (13-methyl-tetradecanoyl, iso-C15) + Diphosphate in the cytosol. isopentadecanoyl-phosphatidate cytidylyltransferase (EC 2.7.7.41), encoded by HMPREF9177_RS05805 or DQN42_RS08270. MetaNetX MNXR80504.
- CDP-1,2-diisopentadecanoylglycerol (13-methyl-tetradecanoyl, iso-C15) + Glycerol 3-phosphate → CMP + proton + Phosphatidylglycerophosphate (13-methyltetradecanoyl, iso-C15) in the cytosol. isopentadecanoyl-CDPdiacylglycerolsn-glycerol-3-phosphate 3-phosphatidyltransferase (EC 2.7.8.5), encoded by WP_003075464.1 or HMPREF9177_RS09455. MetaNetX MNXR28719.
- Glycerol 3-phosphate + proton + fa6coa,Iso-C16:0 CoA Isohexadecanoyl-CoA → 1-isohexadecanoyl-sn-glycerol 3-phosphate (14-methyl-pentadecanoyl, iso-C16) + Coenzyme A in the cytosol. isohexadecanoyl-glycerol-3-phosphate O-acyltransferase (EC 2.3.1.15), encoded by WP_003072783.1 or (HMPREF9177_RS08560 and HMPREF9177_RS02570). MetaNetX MNXR28667.
- 1-isohexadecanoyl-sn-glycerol 3-phosphate (14-methyl-pentadecanoyl, iso-C16) + fa6coa,Iso-C16:0 CoA Isohexadecanoyl-CoA → Coenzyme A + proton + 1,2-diisohexadecanoyl-sn-glycerol 3-phosphate (14-methyl-pentadecanoyl, iso-C16) in the cytosol. isohexadecanoyl-1-acylglycerol-3-phosphate O-acyltransferase (EC 2.3.1.51), encoded by WP_003073160.1 or HMPREF9177_RS03610. MetaNetX MNXR28676.
- CTP + proton + 1,2-diisohexadecanoyl-sn-glycerol 3-phosphate (14-methyl-pentadecanoyl, iso-C16) → CDP-1,2-diisohexadecanoylglycerol (14-methyl-pentadecanoyl, iso-C16) + Diphosphate in the cytosol. isohexadecanoyl-phosphatidate cytidylyltransferase (EC 2.7.7.41), encoded by DQN42_RS08270 or HMPREF9177_RS05805. MetaNetX MNXR80506.
- CDP-1,2-diisohexadecanoylglycerol (14-methyl-pentadecanoyl, iso-C16) + Glycerol 3-phosphate → CMP + proton + Phosphatidylglycerophosphate (14-methylpentadecanoyl, iso-C16) in the cytosol. isohexadecanoyl-CDPdiacylglycerolsn-glycerol-3-phosphate 3-phosphatidyltransferase (EC 2.7.8.5), encoded by WP_003075464.1 or HMPREF9177_RS09455. MetaNetX MNXR28721.
- Glycerol 3-phosphate + fa11coa, Iso-C17:0 CoA Isoheptadecanoyl-CoA → 1-isoheptadecanoyl-sn-glycerol 3-phosphate (15-methyl-hexadecanoyl, iso-C17) + Coenzyme A in the cytosol. isoheptadecanoyl-glycerol-3-phosphate O-acyltransferase (EC 2.3.1.15), encoded by WP_003072783.1 or (HMPREF9177_RS02570 and HMPREF9177_RS08560). MetaNetX MNXR28662.
- 1-isoheptadecanoyl-sn-glycerol 3-phosphate (15-methyl-hexadecanoyl, iso-C17) + fa11coa, Iso-C17:0 CoA Isoheptadecanoyl-CoA → Coenzyme A + 1,2-diisoheptadecanoyl-sn-glycerol 3-phosphate (15-methyl-hexadecanoyl, iso-C17) in the cytosol. isoheptadecanoyl-1-acylglycerol-3-phosphate O-acyltransferase (EC 2.3.1.51), encoded by HMPREF9177_RS03610 or WP_003073160.1. MetaNetX MNXR28672.
- CTP + proton + 1,2-diisoheptadecanoyl-sn-glycerol 3-phosphate (15-methyl-hexadecanoyl, iso-C17) → CDP-1,2-diisoheptadecanoylglycerol (15-methyl-hexadecanoyl, iso-C17) + Diphosphate in the cytosol. isoheptadecanoyl-phosphatidate cytidylyltransferase (EC 2.7.7.41), encoded by DQN42_RS08270 or HMPREF9177_RS05805. MetaNetX MNXR80501.
- CDP-1,2-diisoheptadecanoylglycerol (15-methyl-hexadecanoyl, iso-C17) + Glycerol 3-phosphate → CMP + proton + Phosphatidylglycerophosphate (15-methyl-hexadecanoyl, iso-C17) in the cytosol. isoheptadecanoyl-CDPdiacylglycerolsn-glycerol-3-phosphate 3-phosphatidyltransferase (EC 2.7.8.5), encoded by WP_003075464.1 or HMPREF9177_RS09455. MetaNetX MNXR28716.
- Water + Phosphatidylglycerophosphate (15-methyl-hexadecanoyl, iso-C17) → Phosphatidylglycerol (15-methyl-hexadecanoyl, iso-C17) + hydrogenphosphate in the cytosol. isoheptadecanoyl-Phosphatidylglycerophosphate phosphohydrolase (EC 3.1.3.27), no gene assigned. MetaNetX MNXR28722.
- CDP-1,2-diisoheptadecanoylglycerol (15-methyl-hexadecanoyl, iso-C17) + L-serine → CMP + proton + Phosphatidylserine (15-methyl-hexadecanoyl, iso-C17) in the cytosol. isoheptadecanoyl-CDPdiacylglycerol-serine O-phosphatidyltransferase (EC 2.7.8.8), no gene assigned. MetaNetX MNXR28683.
- proton + Phosphatidylserine (15-methyl-hexadecanoyl, iso-C17) → Carbon dioxide + Phosphatidylethanolamine (15-methyl-hexadecanoyl, iso-C17) in the cytosol. isoheptadecanoyl-phosphatidylserine decarboxylase (EC 4.1.1.65), no gene assigned. MetaNetX MNXR28689.
- Water + 1,2-diisoheptadecanoyl-sn-glycerol 3-phosphate (15-methyl-hexadecanoyl, iso-C17) → 1,2-Diisoheptadecanoyl-sn-glycerol + hydrogenphosphate in the cytosol. isoheptadecanoyl-phosphatidic acid phosphatase (EC 3.1.3.4), no gene assigned. MetaNetX MNXR28695.
- 1,2-Diisoheptadecanoyl-sn-glycerol + ATP → ADP + proton + 1,2-diisoheptadecanoyl-sn-glycerol 3-phosphate (15-methyl-hexadecanoyl, iso-C17) in the cytosol. isoheptadecanoyl-Diacylglycerol kinase (EC 2.7.1.107), encoded by HMPREF9177_RS01955. MetaNetX MNXR28710.
- CTP + Glycerol 3-phosphate + proton → CDPglycerol + Diphosphate in the cytosol. glycerol-3-phosphate cytidylyltransferase (EC 2.7.7.39), no gene assigned. MetaNetX MNXR99874.
- Glycerol 3-phosphate + Nicotinamide adenine dinucleotide ⇌ Dihydroxyacetone phosphate + proton + Nicotinamide adenine dinucleotide - reduced in the cytosol. Glycerol-3-Phosphate Dehydrogenase (NAD) (EC 1.1.1.94), encoded by HMPREF9177_RS05535 or HMPREF9177_RS05535. MetaNetX MNXR2438.
- Dihydroxyacetone phosphate + Water → glycerone + hydrogenphosphate in the cytosol. Alkaline Phosphatase (EC 3.1.3.1), encoded by WP_003073089.1. MetaNetX MNXR662.
- Glycerol 3-phosphate + Nicotinamide adenine dinucleotide phosphate → Dihydroxyacetone phosphate + proton + Nicotinamide adenine dinucleotide phosphate - reduced in the cytosol. glycerol-3-phosphate dehydrogenase (NADP) (EC 1.1.1.94), encoded by HMPREF9177_RS05535 or HMPREF9177_RS05535. Rhea 11099; KEGG R00844; MetaNetX MNXR99877.
- Glycerol 3-phosphate + Ubiquinone-8 → Dihydroxyacetone phosphate + Ubiquinol-8 in the cytosol. glycerol-3-phosphate dehydrogenase (ubiquinone-8) (EC 1.1.99.5), encoded by WP_003073935.1. MetaNetX MNXR69074.
- Flavin adenine dinucleotide oxidized + Glycerol 3-phosphate → Dihydroxyacetone phosphate + Flavin adenine dinucleotide reduced in the cytosol. glycerol 3 phosphate dehydrogenase FAD (EC 1.1.5.3), encoded by WP_003073935.1. MetaNetX MNXR82937.
- CDP-1,2-dioctadecanoylglycerol + L-serine → CMP + proton + phosphatidylserine (dioctadecanoyl, n-C18:0) in the cytosol. Phosphatidylserine syntase (n-C18:0) (EC 2.7.8.8), no gene assigned. MetaNetX MNXR69817.
- proton + phosphatidylserine (dioctadecanoyl, n-C18:0) → Carbon dioxide + phosphatidylethanolamine (dioctadecanoyl, n-C18:0) in the cytosol. Phosphatidylserine decarboxylase (n-C18:0) (EC 4.1.1.65), no gene assigned. MetaNetX MNXR69806.
- Acetyl-CoA + Water + 2,3,4,5-Tetrahydrodipicolinate ⇌ N Acetyl L 2 amino 6 oxopimelate + Coenzyme A in the cytosol. apolipoprotein N acyl transferase (EC 2.3.1.-), encoded by 883167.4.1728.peg. MetaNetX MNXR7835.
- D-Galactosyldiacylglycerol + 2 Water ⇌ Galactosylglycerol + 2 R total + 2 proton in the cytosol. 1,2-Diacyl-3-beta-D-galactosyl-sn-glycerol acylhydrolase, encoded by WP_003074011.1 or WP_003072147.1.
- 1,2-Diacyl-sn-glycerol (didodecanoyl, n-C12:0) + ATP → ADP + proton + 1,2-didodecanoyl-sn-glycerol 3-phosphate in the cytosol. diacylglycerol kinase (n-C12:0) (EC 2.7.1.107), encoded by HMPREF9177_RS01955. MetaNetX MNXR94179.
- 1,2-Diacyl-sn-glycerol (ditetradecanoyl, n-C14:0) + ATP → ADP + proton + 1,2-ditetradecanoyl-sn-glycerol 3-phosphate in the cytosol. diacylglycerol kinase (n-C14:0) (EC 2.7.1.107), encoded by HMPREF9177_RS01955. MetaNetX MNXR94180.
- 1,2-Diacyl-sn-glycerol (ditetradec-7-enoyl, n-C14:1) + ATP → ADP + proton + 1,2-ditetradec-7-enoyl-sn-glycerol 3-phosphate in the cytosol. diacylglycerol kinase (n-C14:1) (EC 2.7.1.107), encoded by HMPREF9177_RS01955. MetaNetX MNXR94181.
- 1,2-Diacyl-sn-glycerol (dihexadecanoyl, n-C16:0) + ATP → ADP + proton + 1,2-dihexadecanoyl-sn-glycerol 3-phosphate in the cytosol. diacylglycerol kinase (n-C16:0) (EC 2.7.1.107), encoded by HMPREF9177_RS01955. MetaNetX MNXR82117.
- 1,2-Diacyl-sn-glycerol (dihexadec-9-enoyl, n-C16:1) + ATP → ADP + proton + 1,2-dihexadec-9-enoyl-sn-glycerol 3-phosphate in the cytosol. diacylglycerol kinase (n-C16:1) (EC 2.7.1.107), encoded by HMPREF9177_RS01955. MetaNetX MNXR94182.
- 1,2-Diacyl-sn-glycerol (dioctadec-11-enoyl, n-C18:1) + ATP → ADP + proton + 1,2-dioctadec-11-enoyl-sn-glycerol 3-phosphate in the cytosol. diacylglycerol kinase (n-C18:1) (EC 2.7.1.107), encoded by HMPREF9177_RS01955. MetaNetX MNXR94184.
- (2-Aminoethyl)phosphonate + CTP + proton → CMP-2-aminoethylphosphonate + Diphosphate in the cytosol. Ethanolamine-Phosphate Cytidylyltransferase (EC 2.7.7.14), encoded by HMPREF9177_RS06920.
- sn-Glycero-3-phosphocholine + Water → Choline + Glycerol 3-phosphate + proton in the cytosol. Glycerophosphodiester Phosphodiesterase (Glycerophosphocholine) (EC 3.1.4.2, 3.1.4.46), encoded by HMPREF9177_RS07420 or WP_003074670.1. Rhea 16064; KEGG R01030; MetaNetX MNXR100410.
- Choline + Nicotinamide adenine dinucleotide phosphate ⇌ betaine aldehyde + proton + Nicotinamide adenine dinucleotide phosphate - reduced in the cytosol. Choline dehydrogenase (NADP), encoded by HMPREF9177_RS09015 or HMPREF9177_RS05320 or HMPREF9177_RS08370.
- ATP + Choline → ADP + choline phosphate(1-) + proton in the cytosol. Choline Kinase (EC 2.7.1.32), encoded by HMPREF9177_RS07385 or WP_003074663.1. Rhea 12840; KEGG R01021; MetaNetX MNXR96702.
- sn-Glycero-3-phosphoethanolamine + Water → Ethanolamine + Glycerol 3-phosphate + proton in the cytosol. Glycerophosphodiester phosphodiesterase (Glycerophosphoethanolamine) (EC 3.1.4.46), encoded by WP_003074670.1 or HMPREF9177_RS07420. MetaNetX MNXR2803.
- Glycerophosphoglycerol + Water → Glycerol 3-phosphate + Glycerol + proton in the cytosol. Glycerophosphodiester phosphodiesterase (Glycerophosphoglycerol) (EC 3.1.4.46), encoded by WP_003074670.1 or HMPREF9177_RS07420. MetaNetX MNXR69183.
- 1,2-Dianteisopentadecanoyl-sn-glycerol + ATP → ADP + proton + 1,2-dianteisopentadecanoyl-sn-glycerol 3-phosphate (12-methyl-tetradecanoyl, anteiso-C15) in the cytosol. anteisopentadecanoyl-Diacylglycerol kinase (EC 2.7.1.107), encoded by HMPREF9177_RS01955. MetaNetX MNXR28714.
- 1,2-Diisohexadecanoyl-sn-glycerol + ATP → ADP + proton + 1,2-diisohexadecanoyl-sn-glycerol 3-phosphate (14-methyl-pentadecanoyl, iso-C16) in the cytosol. isohexadecanoyl-Diacylglycerol kinase (EC 2.7.1.107), encoded by HMPREF9177_RS01955. MetaNetX MNXR28715.
- 1,2-Diisopentadecanoyl-sn-glycerol + ATP → ADP + proton + 1,2-diisopentadecanoyl-sn-glycerol 3-phosphate (13-methyl-tetradecanoyl, iso-C15) in the cytosol. isopentadecanoyl-Diacylglycerol kinase (EC 2.7.1.107), encoded by HMPREF9177_RS01955. MetaNetX MNXR28713.
- 1,2-Diisotetradecanoyl-sn-glycerol + ATP → ADP + proton + 1,2-diisotetradecanoyl-sn-glycerol 3-phosphate (12-methyl-tridecanoyl, iso-C14) in the cytosol. isotetradecanoyl-Diacylglycerol kinase (EC 2.7.1.107), encoded by HMPREF9177_RS01955. MetaNetX MNXR28712.
- 2-Acyl-Sn-Glycero-3-Phosphocholine ⇌ lysophosphatidylcholine in the cytosol. Lysolecithin 2,3-acylmutase, encoded by HMPREF9177_RS01495 or WP_003072385.1.
- CTP + O-phosphonatoethanaminium(1-) + proton → CDP-ethanolamine(1-) + Diphosphate in the cytosol. Phosphoethanolamine Cytidyltransferase (EC 2.7.7.14), encoded by HMPREF9177_RS06920. Rhea 24595; KEGG R02038; MetaNetX MNXR102498.
- 1-alkyl 2-acylglycerol + CDP-ethanolamine(1-) + proton → 1-alkyl 2-acylglycerol 3-phosphoethanolamine + CMP + Water in the cytosol. Alkyl Acylglycerol Phosphoethanolamine Transferase, encoded by WP_003073794.1 or HMPREF9177_RS05140.

Genes: HMPREF9177_RS05390, WP_003073874.1, HMPREF9177_RS03610, WP_003073160.1, WP_003073794.1, HMPREF9177_RS05140, WP_003073089.1, 883167.4.1728.peg, HMPREF9177_RS07080, HMPREF9177_RS09015, HMPREF9177_RS05320, HMPREF9177_RS08370, HMPREF9177_RS07385, WP_003074663.1, HMPREF9177_RS08960, WP_003074011.1, WP_003072147.1, HMPREF9177_RS01955, HMPREF9177_RS05805, DQN42_RS08270, HMPREF9177_RS06920, WP_003072783.1, HMPREF9177_RS08560, HMPREF9177_RS02570, HMPREF9177_RS05535, WP_003073935.1, HMPREF9177_RS03790, WP_003073217.1, HMPREF9177_RS07620, WP_003074742.1, HMPREF9177_RS07420, WP_003074670.1, HMPREF9177_RS01495, WP_003072385.1, WP_003075464.1, HMPREF9177_RS09455

Subsystem: Glycerophospholipid metabolism